KBase model GCF_001267175.1: genome-scale metabolic model of Thiopseudomonas alkaliphila

The model has 1040 reactions, 971 metabolites and 643 genes. Metabolites by compartment: cytosol 892, extracellular space 79.
The model file names no subsystems; reactions are grouped by the subsystem or pathway that their identifiers have in BiGG, VMH, KEGG or MetaCyc, so a group may be only a fragment of its pathway.

Subsystems (reactions, genes):
- Reactions with no subsystem: 201, 168
- Exchange and demand reactions: 81, 0
- Glycerophospholipid metabolism: 62, 13
- Transport: 53, 34
- Purine metabolism: 43, 30
- Pyrimidine metabolism: 32, 30
- Porphyrin and chlorophyll metabolism: 29, 21
- Fatty acid biosynthesis: 29, 14
- Valine, leucine and isoleucine degradation: 20, 17
- Cysteine and methionine metabolism: 20, 17
- Arginine and proline metabolism: 19, 15
- Glycine, serine and threonine metabolism: 19, 18
- Phenylalanine, tyrosine and tryptophan biosynthesis: 19, 15
- Transport, Inner Membrane: 18, 25
- Lipopolysaccharide biosynthesis: 18, 11
- Fatty acid elongation: 17, 8
- Glycolysis / Gluconeogenesis: 16, 18
- Folate biosynthesis: 15, 11
- Alanine, aspartate and glutamate metabolism: 14, 15
- Ubiquinone and other terpenoid-quinone biosynthesis: 14, 9
- Terpenoid backbone biosynthesis: 12, 7
- Nicotinate and nicotinamide metabolism: 12, 10
- Pantothenate and CoA biosynthesis: 11, 9
- Histidine metabolism: 11, 14
- Glyoxylate and dicarboxylate metabolism: 11, 14
- Citrate cycle (TCA cycle): 10, 9
- Lipopolysaccharide Biosynthesis / Recycling: 10, 2
- Vitamin B6 metabolism: 9, 7
- Riboflavin metabolism: 9, 6
- Valine, leucine and isoleucine biosynthesis: 9, 8
- Pentose phosphate pathway: 9, 9
- Pyruvate metabolism: 8, 9
- Oxidative Phosphorylation: 8, 13
- Lysine biosynthesis: 8, 5
- Peptidoglycan biosynthesis: 7, 4
- Propanoate metabolism: 7, 8
- One carbon pool by folate: 7, 4
- Inorganic Ion Transport and Metabolism: 7, 14
- Amino sugar and nucleotide sugar metabolism: 7, 7
- beta-Alanine metabolism: 6, 10
- Glutathione metabolism: 5, 7
- Cofactor and Prosthetic Group Biosynthesis: 5, 5
- Thiamine metabolism: 5, 4
- Fatty Acid Degradation: 5, 9
- Streptomycin biosynthesis: 5, 2
- Transport, extracellular: 4, 3
- Sulfur metabolism: 4, 4
- Phenylalanine metabolism: 3, 6
- Taurine and hypotaurine metabolism: 3, 3
- Transport, Vacuolar: 3, 2
- Lysine degradation: 3, 2
- Nitrogen metabolism: 3, 2
- Citric Acid Cycle: 3, 5
- D-Glutamine and D-glutamate metabolism: 3, 3
- Biotin metabolism: 3, 3
- Synthesis and degradation of ketone bodies: 3, 4
- Cysteine Metabolism: 2, 3
- glycerol-3-phosphate to cytochrome bo oxidase electron transfer: 2, 1
- Lipid A-core biosynthesis (E. coli K-12): 2, 2
- Tryptophan metabolism: 2, 2
- Inositol phosphate metabolism: 2, 1
- Methane metabolism: 2, 2
- Transport, Outer Membrane Porin: 2, 3
- Carbon fixation in photosynthetic organisms: 2, 2
- superpathway of chorismate metabolism: 2, 2
- Fructose and mannose metabolism: 2, 2
- adenosylcobalamin biosynthesis II (aerobic): 2, 1
- D-Alanine metabolism: 2, 1
- aerobic respiration I (cytochrome c): 2, 5
- long-chain fatty acid activation: 2, 3
- Glycerolipid metabolism: 2, 4
- Biosynthesis of siderophore group nonribosomal peptides: 1, 1
- superpathway of (Kdo)2-lipid A biosynthesis: 1, 1
- (aminomethyl)phosphonate degradation: 1, 1
- Purine and Pyrimidine Biosynthesis: 1, 1
- Cyanoamino acid metabolism: 1, 1
- superpathway of phospholipid biosynthesis I (bacteria): 1, 2
- Peptidoglycan Metabolism: 1, 1
- Aminobenzoate degradation: 1, 1
- Pentose and glucuronate interconversions: 1, 1
- superoxide radicals degradation: 1, 2
- TCA cycle VII (acetate-producers): 1, 1
- Galactose metabolism: 1, 2
- rubber biosynthesis: 1, 1
- Alanine and Aspartate Metabolism: 1, 2
- ATP biosynthesis: 1, 5
- Butanoate metabolism: 1, 3
- Benzoate degradation: 1, 1
- Valine, leucine, and isoleucine metabolism: 1, 3
- Carbon fixation pathways in prokaryotes: 1, 4
- superpathway of cytosolic glycolysis (plants), pyruvate dehydrogenase and TCA cycle: 1, 3
- Channel-type facilitator: 1, 2
- Styrene degradation: 1, 1
- Nucleotide Metabolism: 1, 1
- superpathway of histidine, purine, and pyrimidine biosynthesis: 1, 1
- Respiration: 1, 1
- superpathway of purine nucleotides de novo biosynthesis II: 1, 1
- pentose phosphate pathway (oxidative branch) I: 1, 1
- Fatty acid activation: 1, 3
- L-lysine biosynthesis I: 1, 0
- Lipids: 1, 0
- Toluene degradation: 1, 0
- Teichoic acid biosynthesis: 1, 0
- Fatty acid synthesis: 1, 0

Biomass reaction GramNegativeBiomass auto biomass: 35.5403 H2O + 40.1102 ATP + 0.00309647 NAD + 0.00309647 NADP + 0.00309647 CoA + 0.00309647 FAD + 0.00309647 Pyridoxal phosphate + 0.00309647 S-Adenosyl-L-methionine + 0.219088 L-Glutamate + 0.00309647 Heme + 0.00309647 Mn2+ + 0.50987 Glycine + 0.00309647 Zn2+ + 0.427934 L-Alanine + 0.135407 GTP + 0.285438 L-Lysine + 0.200831 L-Aspartate + 0.00309647 GSH + 0.00309647 Sulfate + 0.246697 L-Arginine + 0.0841036 CTP + 0.219088 L-Glutamine + 0.179456 L-Serine + 0.00309647 TPP + 0.00309647 Cu2+ + 0.127801 L-Methionine + 0.0908319 UTP + 0.00309647 Ca2+ + 0.0472019 L-Tryptophan + 0.154519 L-Phenylalanine + 0.120677 L-Tyrosine + 0.0761465 L-Cysteine + 0.00309647 Tetrahydrofolate + 0.00309647 Cl- + 0.375389 L-Leucine + 0.0168542 dATP + 0.00309647 Putrescine + 0.0792636 L-Histidine + 0.184355 L-Proline + 0.200831 L-Asparagine + 0.00309647 Co2+ + 0.352233 L-Valine + 0.211073 L-Threonine + 0.00309647 Calomide + 0.00309647 10-Formyltetrahydrofolate + 0.00309647 K+ + 0.00309647 Riboflavin + 0.015188 dGTP + 0.00309647 Mg + 0.00309647 Spermidine + 0.241799 L-Isoleucine + 0.00309647 5-Methyltetrahydrofolate + 0.015188 dCTP + 0.0168542 TTP + 0.00309647 Siroheme + 0.0250106 Bactoprenyl diphosphate + 0.00309647 Fe2+ + 0.00309647 fe3 + 0.00309647 ACP + 0.00309647 2-Demethylmenaquinone 8 + 0.0250106 core oligosaccharide lipid A + 0.00309647 Menaquinone 8 + 0.010648 phosphatidylethanolamine dioctadecanoyl + 0.010648 Phosphatidylglycerol dioctadecanoyl + 0.00309647 Ubiquinone-8 + 0.0250106 Peptidoglycan polymer (n subunits) + 0.010648 Diisoheptadecanoylphosphatidylethanolamine + 0.010648 Dianteisoheptadecanoylphosphatidylethanolamine + 0.010648 Diisoheptadecanoylphosphatidylglycerol + 0.010648 Dianteisoheptadecanoylphosphatidylglycerol + 0.010648 Stearoylcardiolipin (B. subtilis) + 0.010648 Isoheptadecanoylcardiolipin (B. subtilis) + 0.010648 Anteisoheptadecanoylcardiolipin (B. subtilis) + Protein biosynthesis + DNA replication + RNA transcription => 40 ADP + 39.9969 Phosphate + 0.484602 PPi + 40 H+ + 0.00309647 Dimethylbenzimidazole + 0.00309647 Cobinamide + Biomass + 0.00309647 apo-ACP + 0.0250106 Peptidoglycan polymer (n-1 subunits)